De Novo Triacylglycerol Biosynthesis TG(i-22:0/i-14:0/21:0) (SMP0042169, PW043073)

Organism: Homo sapiens
Category: Metabolic

Description:
A triglyceride (TG, triacylglycerol, TAG, or triacylglyceride) is an ester derived from glycerol and three fatty acids. Triglycerides are the main constituents of body fat in humans and other animals, as well as vegetable fat. They are also present in the blood to enable the bidirectional transference of adipose fat and blood glucose from the liver, and are a major component of human skin oils. (Wikipedia) De novo biosynthesis of triglycerides is also known as the phosphatidic acid pathway, and it is mainly associated with the liver and adipose tissue. All membrane-localized enzymes are coloured dark green in the image. First, dihydroxyacetone phosphate (or glycerone phosphate) from glycolysis is used by the cytosolic enzyme glycerol-3-phosphate dehydrogenase [NAD(+)] to synthesize sn-glycerol 3-phosphate. Second, the mitochondrial outer membrane enzyme glycerol-3-phosphate acyltransferase esterifies an acyl-group to the sn-1 position of sn-glycerol 3-phosphate to form 1-acyl-sn-glycerol 3-phosphate (lysophosphatidic acid or LPA). The next three steps are localized to the endoplasmic reticulum membrane. The enzyme 1-acyl-sn-glycerol-3-phosphate acyltransferase converts LPA into phosphatidic acid (1,2-diacyl-sn-glycerol 3-phosphate) by esterifying an acyl-group to the sn-2 position of the glycerol backbone. Next, magnesium-dependent phosphatidate phosphatase catalyzes the conversion of phosphatidic acid into diacylglycerol. Last, the enzyme diacylglycerol O-acyltransferase synthesizes triacylglycerol from diacylglycerol and a fatty acyl-CoA.

Proteins:
Glycerol-3-phosphate acyltransferase 1, mitochondrial (GPAM, Q9HCL2); Glycerol-3-phosphate dehydrogenase [NAD(+)], cytoplasmic (GPD1, P21695); 1-acyl-sn-glycerol-3-phosphate acyltransferase alpha (AGPAT1, Q99943); Diacylglycerol O-acyltransferase 1 (DGAT1, O75907); Phosphatidate phosphatase LPIN1 (LPIN1, Q14693)

Metabolites:
Coenzyme A; DG(i-22:0/i-14:0/0:0); Dihydroxyacetone phosphate; Glycerol 3-phosphate; Heneicosanoyl-CoA; Hydrogen Ion; Isodocosanoyl-CoA; Isotetradecanoyl-CoA; LPA(i-22:0/0:0); NAD; NADH; PA(i-22:0/i-14:0); Phosphate; TG(i-22:0/i-14:0/21:0); Water

Steps:
1. NADH + Dihydroxyacetone phosphate + Hydrogen Ion => NAD + Glycerol 3-phosphate; catalysed by Glycerol-3-phosphate dehydrogenase [NAD(+)], cytoplasmic (GPD1)
2. Isodocosanoyl-CoA + Glycerol 3-phosphate => Coenzyme A + LPA(i-22:0/0:0); catalysed by Glycerol-3-phosphate acyltransferase 1, mitochondrial (GPAM)
3. LPA(i-22:0/0:0) + Isotetradecanoyl-CoA => Coenzyme A + PA(i-22:0/i-14:0); catalysed by 1-acyl-sn-glycerol-3-phosphate acyltransferase alpha (AGPAT1)
4. Water + PA(i-22:0/i-14:0) => DG(i-22:0/i-14:0/0:0) + Phosphate; catalysed by Phosphatidate phosphatase LPIN1 (LPIN1)
5. DG(i-22:0/i-14:0/0:0) + Heneicosanoyl-CoA => Coenzyme A + TG(i-22:0/i-14:0/21:0); catalysed by Diacylglycerol O-acyltransferase 1 (DGAT1)

Linked pathways:
Glycolysis via Dihydroxyacetone phosphate

References:
PMID 18238778, PMID 21873652, PMID 16214399, PMID 8944226, PMID 24549054, PMID 7772607, PMID 14702039, PMID 17974005